Pathway: Metabolic pathways - Orrella dioscoreae (part 2 of 8)
KEGG pathway odi01100
Organism: Orrella dioscoreae (Prokaryotes > Bacteria > Betaproteobacteria > Orrella)
Genes are placed on KEGG's reference pathway by orthology. The organism may not use every step.

Valine/isoleucine biosynthesis, pyruvate => valine / 2-oxobutanoate => isoleucine (module M00019, complete in this genome)
4. (R)-2,3-Dihydroxy-3-methylbutanoate <=> 3-Methyl-2-oxobutanoic acid. (R)-2,3-Dihydroxy-3-methylbutanoate <=> 3-Methyl-2-oxobutanoic acid + H2O (R04441, EC 4.2.1.9). Catalysed by dihydroxy-acid dehydratase: ODI_R0923, ODI_R4403.
5. 3-Methyl-2-oxobutanoic acid <=> L-Valine. L-Valine + 2-Oxoglutarate <=> 3-Methyl-2-oxobutanoic acid + L-Glutamate (R01214, EC 2.6.1.42). Catalysed by branched-chain amino acid aminotransferase: ODI_R3514.
6. New starting compound: 2-Oxobutanoate <=> (S)-2-Aceto-2-hydroxybutanoate. Pyruvate + 2-Oxobutanoate <=> (S)-2-Aceto-2-hydroxybutanoate + CO2 (R08648, EC 2.2.1.6). Catalysed by acetolactate synthase I/II/III large subunit: ODI_R0187, ODI_R0538, ODI_R0739, ODI_R1189, ODI_R3286, ODI_R3821; acetolactate synthase I/III small subunit: ODI_R1190.
7. (S)-2-Aceto-2-hydroxybutanoate <=> (R)-3-Hydroxy-3-methyl-2-oxopentanoate (R05069, EC 1.1.1.86). Catalysed by ketol-acid reductoisomerase: ODI_R1191.
8. (R)-3-Hydroxy-3-methyl-2-oxopentanoate => (R)-2,3-Dihydroxy-3-methylpentanoate. (R)-2,3-Dihydroxy-3-methylpentanoate + NADP+ <=> (R)-3-Hydroxy-3-methyl-2-oxopentanoate + NADPH + H+ (R05068, EC 1.1.1.86). Catalysed by ketol-acid reductoisomerase: ODI_R1191.
9. (R)-2,3-Dihydroxy-3-methylpentanoate <=> (S)-3-Methyl-2-oxopentanoic acid. (R)-2,3-Dihydroxy-3-methylpentanoate <=> (S)-3-Methyl-2-oxopentanoic acid + H2O (R05070, EC 4.2.1.9). Catalysed by dihydroxy-acid dehydratase: ODI_R0923, ODI_R4403.
10. (S)-3-Methyl-2-oxopentanoic acid <=> L-Isoleucine. L-Isoleucine + 2-Oxoglutarate <=> (S)-3-Methyl-2-oxopentanoic acid + L-Glutamate (R02199, EC 2.6.1.42). Catalysed by branched-chain amino acid aminotransferase: ODI_R3514.

Heme biosynthesis, plants and bacteria, glutamate => heme (module M00121, complete in this genome)
1. L-Glutamate <=> L-Glutamyl-tRNA(Glu). tRNA(Glu) + L-Glutamate + ATP <=> L-Glutamyl-tRNA(Glu) + Diphosphate + AMP (R05578, EC 6.1.1.17). Catalysed by glutamyl-tRNA synthetase: ODI_R0700.
2. L-Glutamyl-tRNA(Glu) <=> (S)-4-Amino-5-oxopentanoate. L-Glutamyl-tRNA(Glu) + NADPH + H+ <=> (S)-4-Amino-5-oxopentanoate + tRNA(Glu) + NADP+ (R04109, EC 1.2.1.70). Catalysed by glutamyl-tRNA reductase: ODI_R4152.
3. (S)-4-Amino-5-oxopentanoate <=> 5-Aminolevulinate. 5-Aminolevulinate <=> (S)-4-Amino-5-oxopentanoate (R02272, EC 5.4.3.8). Catalysed by glutamate-1-semialdehyde 2,1-aminomutase: ODI_R0653.
4. 5-Aminolevulinate <=> Porphobilinogen. 2 5-Aminolevulinate <=> Porphobilinogen + 2 H2O (R00036, EC 4.2.1.24). Catalysed by porphobilinogen synthase: ODI_R0056.
5. Porphobilinogen <=> Hydroxymethylbilane. 4 Porphobilinogen + H2O <=> Hydroxymethylbilane + 4 Ammonia (R00084, EC 2.5.1.61). Catalysed by hydroxymethylbilane synthase: ODI_R2008.
6. Hydroxymethylbilane <=> Uroporphyrinogen III. Hydroxymethylbilane <=> Uroporphyrinogen III + H2O (R03165, EC 4.2.1.75). Catalysed by uroporphyrinogen-III synthase: ODI_R2009.
7. Uroporphyrinogen III <=> Coproporphyrinogen III. Uroporphyrinogen III <=> Coproporphyrinogen III + 4 CO2 (R03197, EC 4.1.1.37). Catalysed by uroporphyrinogen decarboxylase: ODI_R4109.
8. Coproporphyrinogen III <=> Protoporphyrinogen IX. Coproporphyrinogen III + Oxygen <=> Protoporphyrinogen IX + 2 CO2 + 2 H2O (R03220, EC 1.3.3.3). Catalysed by coproporphyrinogen III oxidase: ODI_R1666. Alternatively: Coproporphyrinogen III + 2 S-Adenosyl-L-methionine <=> Protoporphyrinogen IX + 2 CO2 + 2 L-Methionine + 2 5'-Deoxyadenosine (R06895, EC 1.3.98.3). Catalysed by oxygen-independent coproporphyrinogen III oxidase: ODI_R3114.
9. Protoporphyrinogen IX <=> Protoporphyrin. Protoporphyrinogen IX + 3 Acceptor <=> Protoporphyrin + 3 Reduced acceptor (R12605, EC 1.3.99.-). Catalysed by protoporphyrinogen IX oxidase: ODI_R1024, ODI_R1482.
10. Protoporphyrin <=> Heme. Protoporphyrin + Fe2+ <=> Heme + 2 H+ (R00310, EC 4.98.1.1). Catalysed by protoporphyrin/coproporphyrin ferrochelatase: ODI_R1124.

Histidine biosynthesis, PRPP => histidine (module M00026, complete in this genome)
1. 5-Phospho-alpha-D-ribose 1-diphosphate <=> 1-(5-Phospho-D-ribosyl)-ATP. 1-(5-Phospho-D-ribosyl)-ATP + Diphosphate <=> ATP + 5-Phospho-alpha-D-ribose 1-diphosphate (R01071, EC 2.4.2.17). Catalysed by ATP phosphoribosyltransferase: ODI_R0276; ATP phosphoribosyltransferase regulatory subunit: ODI_R1960.
2. 1-(5-Phospho-D-ribosyl)-ATP <=> Phosphoribosyl-AMP. 1-(5-Phospho-D-ribosyl)-ATP + H2O <=> Phosphoribosyl-AMP + Diphosphate (R04035, EC 3.6.1.31). Catalysed by phosphoribosyl-ATP pyrophosphohydrolase: ODI_R0268.
3. Phosphoribosyl-AMP <=> 5-(5-Phospho-D-ribosylaminoformimino)-1-(5-phosphoribosyl)-imidazole-4-carboxamide. Phosphoribosyl-AMP + H2O <=> 5-(5-Phospho-D-ribosylaminoformimino)-1-(5-phosphoribosyl)-imidazole-4-carboxamide (R04037, EC 3.5.4.19). Catalysed by phosphoribosyl-AMP cyclohydrolase: ODI_R0269.
4. 5-(5-Phospho-D-ribosylaminoformimino)-1-(5-phosphoribosyl)-imidazole-4-carboxamide <=> N-(5'-Phospho-D-1'-ribulosylformimino)-5-amino-1-(5''-phospho-D-ribosyl)-4-imidazolecarboxamide (R04640, EC 5.3.1.16). Catalysed by phosphoribosylformimino-5-aminoimidazole carboxamide ribotide isomerase: ODI_R0271.
5. N-(5'-Phospho-D-1'-ribulosylformimino)-5-amino-1-(5''-phospho-D-ribosyl)-4-imidazolecarboxamide <=> D-erythro-1-(Imidazol-4-yl)glycerol 3-phosphate. N-(5'-Phospho-D-1'-ribulosylformimino)-5-amino-1-(5''-phospho-D-ribosyl)-4-imidazolecarboxamide + L-Glutamine <=> D-erythro-1-(Imidazol-4-yl)glycerol 3-phosphate + 1-(5'-Phosphoribosyl)-5-amino-4-imidazolecarboxamide + L-Glutamate (R04558, EC 4.3.2.10). Catalysed by imidazole glycerol-phosphate synthase subunit HisF: ODI_R0270, ODI_R2818; imidazole glycerol-phosphate synthase subunit HisH: ODI_R0272, ODI_R2819.
6. D-erythro-1-(Imidazol-4-yl)glycerol 3-phosphate <=> 3-(Imidazol-4-yl)-2-oxopropyl phosphate. D-erythro-1-(Imidazol-4-yl)glycerol 3-phosphate <=> 3-(Imidazol-4-yl)-2-oxopropyl phosphate + H2O (R03457, EC 4.2.1.19). Catalysed by imidazoleglycerol-phosphate dehydratase: ODI_R0273.
7. 3-(Imidazol-4-yl)-2-oxopropyl phosphate <=> L-Histidinol phosphate. L-Histidinol phosphate + 2-Oxoglutarate <=> 3-(Imidazol-4-yl)-2-oxopropyl phosphate + L-Glutamate (R03243, EC 2.6.1.9). Catalysed by histidinol-phosphate aminotransferase: ODI_R0274, ODI_R1955.
8. L-Histidinol phosphate <=> L-Histidinol. L-Histidinol phosphate + H2O <=> L-Histidinol + Orthophosphate (R03013, EC 3.1.3.15). Catalysed by histidinol-phosphatase: ODI_R1054.
9. L-Histidinol <=> L-Histidinal. L-Histidinol + NAD+ <=> L-Histidinal + NADH + H+ (R03012, EC 1.1.1.23). Catalysed by histidinol dehydrogenase: ODI_R0275.
10. L-Histidinal <=> L-Histidine. L-Histidinal + H2O + NAD+ <=> L-Histidine + NADH + H+ (R01163, EC 1.1.1.23). Catalysed by histidinol dehydrogenase: ODI_R0275.

Lysine biosynthesis, succinyl-DAP pathway, aspartate => lysine (module M00016, complete in this genome)
1. L-Aspartate <=> 4-Phospho-L-aspartate. ATP + L-Aspartate <=> ADP + 4-Phospho-L-aspartate (R00480, EC 2.7.2.4). Catalysed by aspartate kinase: ODI_R3052.
2. 4-Phospho-L-aspartate <=> L-Aspartate 4-semialdehyde. L-Aspartate 4-semialdehyde + Orthophosphate + NADP+ <=> 4-Phospho-L-aspartate + NADPH + H+ (R02291, EC 1.2.1.11). Catalysed by aspartate-semialdehyde dehydrogenase: ODI_R2586.
3. L-Aspartate 4-semialdehyde <=> (2S,4S)-4-Hydroxy-2,3,4,5-tetrahydrodipicolinate. L-Aspartate 4-semialdehyde + Pyruvate <=> (2S,4S)-4-Hydroxy-2,3,4,5-tetrahydrodipicolinate + H2O (R10147, EC 4.3.3.7). Catalysed by 4-hydroxy-tetrahydrodipicolinate synthase: ODI_R0359, ODI_R2332, ODI_R3084, ODI_R3094.
4. (2S,4S)-4-Hydroxy-2,3,4,5-tetrahydrodipicolinate <=> 2,3,4,5-Tetrahydrodipicolinate. 2,3,4,5-Tetrahydrodipicolinate + NAD+ + H2O <=> (2S,4S)-4-Hydroxy-2,3,4,5-tetrahydrodipicolinate + NADH + H+ (R04198, EC 1.17.1.8). Catalysed by 4-hydroxy-tetrahydrodipicolinate reductase: ODI_R1118. Alternatively: 2,3,4,5-Tetrahydrodipicolinate + NADP+ + H2O <=> (2S,4S)-4-Hydroxy-2,3,4,5-tetrahydrodipicolinate + NADPH + H+ (R04199, EC 1.17.1.8). Catalysed by 4-hydroxy-tetrahydrodipicolinate reductase: ODI_R1118.
5. 2,3,4,5-Tetrahydrodipicolinate <=> N-Succinyl-2-L-amino-6-oxoheptanedioate. Succinyl-CoA + 2,3,4,5-Tetrahydrodipicolinate + H2O <=> CoA + N-Succinyl-2-L-amino-6-oxoheptanedioate (R04365, EC 2.3.1.117). Catalysed by 2,3,4,5-tetrahydropyridine-2,6-dicarboxylate N-succinyltransferase: ODI_R1822.
6. N-Succinyl-2-L-amino-6-oxoheptanedioate <=> N-Succinyl-LL-2,6-diaminoheptanedioate. N-Succinyl-LL-2,6-diaminoheptanedioate + 2-Oxoglutarate <=> N-Succinyl-2-L-amino-6-oxoheptanedioate + L-Glutamate (R04475, EC 2.6.1.17). Catalysed by acetylornithine/N-succinyldiaminopimelate aminotransferase: ODI_R0210, ODI_R1749; N-succinyldiaminopimelate aminotransferase: ODI_R1823.
7. N-Succinyl-LL-2,6-diaminoheptanedioate <=> LL-2,6-Diaminoheptanedioate. N-Succinyl-LL-2,6-diaminoheptanedioate + H2O <=> Succinate + LL-2,6-Diaminoheptanedioate (R02734, EC 3.5.1.18). Catalysed by succinyl-diaminopimelate desuccinylase: ODI_R1821.
8. LL-2,6-Diaminoheptanedioate <=> meso-2,6-Diaminoheptanedioate (R02735, EC 5.1.1.7). Catalysed by diaminopimelate epimerase: ODI_R4286.
9. meso-2,6-Diaminoheptanedioate <=> L-Lysine. meso-2,6-Diaminoheptanedioate <=> L-Lysine + CO2 (R00451, EC 4.1.1.20). Catalysed by diaminopimelate decarboxylase: ODI_R2449.

Pimeloyl-ACP biosynthesis, BioC-BioH pathway, malonyl-ACP => pimeloyl-ACP (module M00572, complete in this genome)
1. Malonyl-[acyl-carrier protein] <=> Malonyl-[acp] methyl ester. S-Adenosyl-L-methionine + Malonyl-[acyl-carrier protein] <=> S-Adenosyl-L-homocysteine + Malonyl-[acp] methyl ester (R09543, EC 2.1.1.197). Catalysed by malonyl-CoA O-methyltransferase: ODI_R0460.
2. Malonyl-[acp] methyl ester <=> 3-Ketoglutaryl-[acp] methyl ester. Malonyl-[acp] methyl ester + Malonyl-[acyl-carrier protein] <=> 3-Ketoglutaryl-[acp] methyl ester + CO2 + Acyl-carrier protein (R10115, EC 2.3.1.179). Catalysed by 3-oxoacyl-[acyl-carrier-protein] synthase II: ODI_R1428, ODI_R2249, ODI_R2250.
3. 3-Ketoglutaryl-[acp] methyl ester <=> 3-Hydroxyglutaryl-[acp] methyl ester. 3-Ketoglutaryl-[acp] methyl ester + NADPH + H+ <=> 3-Hydroxyglutaryl-[acp] methyl ester + NADP+ (R10116, EC 1.1.1.100). Catalysed by 3-oxoacyl-[acyl-carrier protein] reductase: ODI_R0169, ODI_R0411, ODI_R1425, ODI_R2253, ODI_R2461, ODI_R2720, ODI_R2722, ODI_R3095, ODI_R3132, ODI_R3728.
4. 3-Hydroxyglutaryl-[acp] methyl ester <=> Enoylglutaryl-[acp] methyl ester. 3-Hydroxyglutaryl-[acp] methyl ester <=> Enoylglutaryl-[acp] methyl ester + H2O (R10117, EC 4.2.1.59). Catalysed by 3-hydroxyacyl-[acyl-carrier-protein] dehydratase: ODI_R2198, ODI_R2265.
5. Enoylglutaryl-[acp] methyl ester <=> Glutaryl-[acp] methyl ester. Enoylglutaryl-[acp] methyl ester + NADPH + H+ <=> Glutaryl-[acp] methyl ester + NADP+ (R10118, EC 1.3.1.10). Catalysed by enoyl-[acyl-carrier protein] reductase I: ODI_R3460, ODI_R3717.
6. Glutaryl-[acp] methyl ester <=> 3-Ketopimeloyl-[acp] methyl ester. Glutaryl-[acp] methyl ester + Malonyl-[acyl-carrier protein] <=> 3-Ketopimeloyl-[acp] methyl ester + CO2 + Acyl-carrier protein (R10119, EC 2.3.1.179). Catalysed by 3-oxoacyl-[acyl-carrier-protein] synthase II: ODI_R1428, ODI_R2249, ODI_R2250.
7. 3-Ketopimeloyl-[acp] methyl ester <=> 3-Hydroxypimeloyl-[acp] methyl ester. 3-Ketopimeloyl-[acp] methyl ester + NADPH + H+ <=> 3-Hydroxypimeloyl-[acp] methyl ester + NADP+ (R10120, EC 1.1.1.100). Catalysed by 3-oxoacyl-[acyl-carrier protein] reductase: ODI_R0169, ODI_R0411, ODI_R1425, ODI_R2253, ODI_R2461, ODI_R2720, ODI_R2722, ODI_R3095, ODI_R3132, ODI_R3728.
8. 3-Hydroxypimeloyl-[acp] methyl ester <=> Enoylpimeloyl-[acp] methyl ester. 3-Hydroxypimeloyl-[acp] methyl ester <=> Enoylpimeloyl-[acp] methyl ester + H2O (R10121, EC 4.2.1.59). Catalysed by 3-hydroxyacyl-[acyl-carrier-protein] dehydratase: ODI_R2198, ODI_R2265.
9. Enoylpimeloyl-[acp] methyl ester <=> Pimeloyl-[acyl-carrier protein] methyl ester. Enoylpimeloyl-[acp] methyl ester + NADPH + H+ <=> Pimeloyl-[acyl-carrier protein] methyl ester + NADP+ (R10122, EC 1.3.1.10). Catalysed by enoyl-[acyl-carrier protein] reductase I: ODI_R3460, ODI_R3717.
10. Pimeloyl-[acyl-carrier protein] methyl ester <=> Pimeloyl-[acyl-carrier protein]. Pimeloyl-[acyl-carrier protein] methyl ester + H2O <=> Pimeloyl-[acyl-carrier protein] + Methanol (R09725, EC 3.1.1.85). Catalysed by pimeloyl-[acyl-carrier protein] methyl ester esterase: ODI_R0845.

Methylcitrate cycle (module M00982, complete in this genome)
1. Oxaloacetate + Propanoyl-CoA <=> 2-Methylcitrate. 2-Methylcitrate + CoA <=> Propanoyl-CoA + Oxaloacetate + H2O (R00931, EC 2.3.3.5). Catalysed by 2-methylcitrate synthase: ODI_R2888.
2. 2-Methylcitrate <=> 2-Methyl-trans-aconitate. 2-Methylcitrate <=> 2-Methyl-trans-aconitate + H2O (R11263, EC 4.2.1.117). Catalysed by 2-methylcitrate dehydratase (2-methyl-trans-aconitate forming): ODI_R1102.
3. 2-Methyl-trans-aconitate <=> (Z)-But-2-ene-1,2,3-tricarboxylate (R11264, EC 5.3.3.-). Catalysed by 2-methylaconitate isomerase: ODI_R1103.
- Alternative to steps 2-3: 2-Methylcitrate <=> (Z)-But-2-ene-1,2,3-tricarboxylate. 2-Methylcitrate <=> (Z)-But-2-ene-1,2,3-tricarboxylate + H2O (R04424, EC 4.2.1.79). Catalysed by 2-methylcitrate dehydratase: ODI_R2889.
4. (Z)-But-2-ene-1,2,3-tricarboxylate <=> (2S,3R)-3-Hydroxybutane-1,2,3-tricarboxylate. (2S,3R)-3-Hydroxybutane-1,2,3-tricarboxylate <=> (Z)-But-2-ene-1,2,3-tricarboxylate + H2O (R04425, EC 4.2.1.99). Catalysed by aconitate hydratase 2 / 2-methylisocitrate dehydratase: ODI_R2894; aconitate hydratase A / 2-methylisocitrate dehydratase: ODI_R2897.
5. (2S,3R)-3-Hydroxybutane-1,2,3-tricarboxylate <=> Succinate. (2S,3R)-3-Hydroxybutane-1,2,3-tricarboxylate <=> Pyruvate + Succinate (R00409, EC 4.1.3.30). Catalysed by isocitrate/methylisocitrate lyase: ODI_R2788; methylisocitrate lyase: ODI_R2887.
6. Succinate <=> Fumarate. Reaction R02164 (ODI_R2882, ODI_R2881, ODI_R2884, ODI_R2883), as in step 8 of module M00009.
7. Fumarate <=> (S)-Malate. Reaction R01082 (ODI_R1050, ODI_R3474, ODI_R3237), as in step 9 of module M00009.
8. (S)-Malate <=> Oxaloacetate. Reaction R00342 (ODI_R2886), as in step 10 of module M00009. Alternatively: Reaction R00361 (ODI_R2062), as in step 10 of module M00009.

Ubiquinone biosynthesis, prokaryotes, chorismate (+ polyprenyl-PP) => ubiquinol (module M00117, complete in this genome)
1. Chorismate <=> 4-Hydroxybenzoate. 4-Hydroxybenzoate + Pyruvate <=> Chorismate (R01302, EC 4.1.3.40). Catalysed by chorismate lyase: ODI_R2097.
2. 4-Hydroxybenzoate + all-trans-Polyprenyl diphosphate <=> 4-Hydroxy-3-polyprenylbenzoate. all-trans-Polyprenyl diphosphate + 4-Hydroxybenzoate <=> 4-Hydroxy-3-polyprenylbenzoate + Diphosphate (R05000, EC 2.5.1.39). Catalysed by 4-hydroxybenzoate polyprenyltransferase: ODI_R2385.
3. 4-Hydroxy-3-polyprenylbenzoate <=> 2-Polyprenylphenol. 2-Polyprenylphenol + CO2 <=> 4-Hydroxy-3-polyprenylbenzoate (R04985, EC 4.1.1.98). Catalysed by 4-hydroxy-3-polyprenylbenzoate decarboxylase: ODI_R3321; flavin prenyltransferase: ODI_R4148.
4. 2-Polyprenylphenol <=> 2-Polyprenyl-6-hydroxyphenol. 2-Polyprenylphenol + NADPH + H+ + Oxygen <=> 2-Polyprenyl-6-hydroxyphenol + NADP+ + H2O (R08768, EC 1.14.13.240). Catalysed by 2-polyprenylphenol 6-hydroxylase: ODI_R4223.
5. 2-Polyprenyl-6-hydroxyphenol <=> 2-Polyprenyl-6-methoxyphenol. 2-Polyprenyl-6-hydroxyphenol + S-Adenosyl-L-methionine <=> 2-Polyprenyl-6-methoxyphenol + S-Adenosyl-L-homocysteine (R08769, EC 2.1.1.222). Catalysed by 2-polyprenyl-6-hydroxyphenyl methylase / 3-demethylubiquinone-9 3-methyltransferase: ODI_R1515.
6. 2-Polyprenyl-6-methoxyphenol <=> 2-Methoxy-6-all-trans-polyprenyl-1,4-benzoquinol. 2-Polyprenyl-6-methoxyphenol + Oxygen <=> 2-Methoxy-6-all-trans-polyprenyl-1,4-benzoquinol + H2O (R12658, EC 1.14.13.-). Catalysed by 2-octaprenyl-6-methoxyphenol hydroxylase: ODI_R1063.
7. 2-Methoxy-6-all-trans-polyprenyl-1,4-benzoquinol <=> 5-Methoxy-2-methyl-3-(all-trans-polyprenyl)benzene-1,4-diol. S-Adenosyl-L-methionine + 2-Methoxy-6-all-trans-polyprenyl-1,4-benzoquinol <=> S-Adenosyl-L-homocysteine + 5-Methoxy-2-methyl-3-(all-trans-polyprenyl)benzene-1,4-diol (R09737, EC 2.1.1.201). Catalysed by demethylmenaquinone methyltransferase / 2-methoxy-6-polyprenyl-1,4-benzoquinol methylase: ODI_R0558.
8. 5-Methoxy-2-methyl-3-(all-trans-polyprenyl)benzene-1,4-diol <=> 3-Demethylubiquinol. 5-Methoxy-2-methyl-3-(all-trans-polyprenyl)benzene-1,4-diol + Reduced acceptor + Oxygen <=> 3-Demethylubiquinol + Acceptor + H2O (R12067, EC 1.14.99.60). Catalysed by 3-demethoxyubiquinol 3-hydroxylase: ODI_R3772.
9. 3-Demethylubiquinol <=> Ubiquinol. S-Adenosyl-L-methionine + 3-Demethylubiquinol <=> S-Adenosyl-L-homocysteine + Ubiquinol (R12657, EC 2.1.1.64). Catalysed by 2-polyprenyl-6-hydroxyphenyl methylase / 3-demethylubiquinone-9 3-methyltransferase: ODI_R1515.

Deoxyribonucleotide biosynthesis, ADP/GDP/CDP/UDP => dATP/dGTP/dCTP/dUTP (module M00053, complete in this genome)
1. ADP <=> dADP. dADP + Thioredoxin disulfide + H2O <=> Thioredoxin + ADP (R02017, EC 1.17.4.1). Catalysed by ribonucleoside-diphosphate reductase alpha chain: ODI_R0697; ribonucleoside-diphosphate reductase beta chain: ODI_R0696.
2. dADP <=> dATP. ATP + dADP <=> ADP + dATP (R01137, EC 2.7.4.6). Catalysed by nucleoside-diphosphate kinase: ODI_R1947.
3. New starting compound: GDP <=> dGDP. dGDP + Thioredoxin disulfide + H2O <=> GDP + Thioredoxin (R02019, EC 1.17.4.1). Catalysed by ribonucleoside-diphosphate reductase alpha chain: ODI_R0697; ribonucleoside-diphosphate reductase beta chain: ODI_R0696.
4. dGDP <=> dGTP. ATP + dGDP <=> ADP + dGTP (R01857, EC 2.7.4.6). Catalysed by nucleoside-diphosphate kinase: ODI_R1947.
5. New starting compound: CDP <=> dCDP. dCDP + Thioredoxin disulfide + H2O <=> Thioredoxin + CDP (R02024, EC 1.17.4.1). Catalysed by ribonucleoside-diphosphate reductase alpha chain: ODI_R0697; ribonucleoside-diphosphate reductase beta chain: ODI_R0696.
6. dCDP <=> dCTP. ATP + dCDP <=> ADP + dCTP (R02326, EC 2.7.4.6). Catalysed by nucleoside-diphosphate kinase: ODI_R1947.
7. New starting compound: UDP <=> dUDP. dUDP + Thioredoxin disulfide + H2O <=> Thioredoxin + UDP (R02018, EC 1.17.4.1). Catalysed by ribonucleoside-diphosphate reductase alpha chain: ODI_R0697; ribonucleoside-diphosphate reductase beta chain: ODI_R0696.
8. dUDP <=> dUTP. ATP + dUDP <=> ADP + dUTP (R02331, EC 2.7.4.6). Catalysed by nucleoside-diphosphate kinase: ODI_R1947.

Siroheme biosynthesis, glutamyl-tRNA => siroheme (module M00846, complete in this genome)
1. L-Glutamyl-tRNA(Glu) <=> (S)-4-Amino-5-oxopentanoate. Reaction R04109 (ODI_R4152), as in step 2 of module M00121.
2. (S)-4-Amino-5-oxopentanoate <=> 5-Aminolevulinate. Reaction R02272 (ODI_R0653), as in step 3 of module M00121.
3. 5-Aminolevulinate <=> Porphobilinogen. Reaction R00036 (ODI_R0056), as in step 4 of module M00121.
4. Porphobilinogen <=> Hydroxymethylbilane. Reaction R00084 (ODI_R2008), as in step 5 of module M00121.
5. Hydroxymethylbilane <=> Uroporphyrinogen III. Reaction R03165 (ODI_R2009), as in step 6 of module M00121.
6. Uroporphyrinogen III <=> Precorrin 2. 2 S-Adenosyl-L-methionine + Uroporphyrinogen III <=> 2 S-Adenosyl-L-homocysteine + Precorrin 2 (R03194, EC 2.1.1.107). Catalysed by uroporphyrin-III C-methyltransferase / precorrin-2 dehydrogenase / sirohydrochlorin ferrochelatase: ODI_R3329; uroporphyrin-III C-methyltransferase: ODI_R2365; uroporphyrin-III C-methyltransferase: ODI_R2010.
7. Precorrin 2 <=> Sirohydrochlorin. Precorrin 2 + NAD+ <=> Sirohydrochlorin + NADH + H+ (R03947, EC 1.3.1.76). Catalysed by uroporphyrin-III C-methyltransferase / precorrin-2 dehydrogenase / sirohydrochlorin ferrochelatase: ODI_R3329.
8. Sirohydrochlorin <=> Siroheme. Siroheme + 2 H+ <=> Fe2+ + Sirohydrochlorin (R02864, EC 4.99.1.4). Catalysed by uroporphyrin-III C-methyltransferase / precorrin-2 dehydrogenase / sirohydrochlorin ferrochelatase: ODI_R3329.

Ubiquinone biosynthesis, O2-independent, prokaryotes, chorismate (+ polyprenyl-PP) => ubiquinol (module M00989, complete in this genome)
1. Chorismate <=> 4-Hydroxybenzoate. Reaction R01302 (ODI_R2097), as in step 1 of module M00117.
2. 4-Hydroxybenzoate + all-trans-Polyprenyl diphosphate <=> 4-Hydroxy-3-polyprenylbenzoate. Reaction R05000 (ODI_R2385), as in step 2 of module M00117.
3. 4-Hydroxy-3-polyprenylbenzoate <=> 2-Polyprenylphenol. Reaction R04985 (ODI_R3321, ODI_R4148), as in step 3 of module M00117.
4. 2-Polyprenylphenol <=> 2-Polyprenyl-6-hydroxyphenol. 2-Polyprenylphenol + Prephenate + Acceptor <=> 2-Polyprenyl-6-hydroxyphenol + Phenylpyruvate + CO2 + Reduced acceptor (R13439, EC 1.97.1.15). Catalysed by 2-(all-trans-polyprenyl)phenol 6-hydroxylase (prephenate) UbiU: ODI_R2382; 2-(all-trans-polyprenyl)phenol 6-hydroxylase (prephenate) UbiV: ODI_R2381.
5. 2-Polyprenyl-6-hydroxyphenol <=> 2-Polyprenyl-6-methoxyphenol. Reaction R08769 (ODI_R1515), as in step 5 of module M00117.
6. 2-Polyprenyl-6-methoxyphenol <=> 2-Methoxy-6-all-trans-polyprenyl-1,4-benzoquinol. 2-Polyprenyl-6-methoxyphenol + Prephenate + Acceptor <=> 2-Methoxy-6-all-trans-polyprenyl-1,4-benzoquinol + Phenylpyruvate + CO2 + Reduced acceptor (R13440, EC 1.97.1.15). Catalysed by 2-(all-trans-polyprenyl)phenol 6-hydroxylase (prephenate) UbiU: ODI_R2382; 2-(all-trans-polyprenyl)phenol 6-hydroxylase (prephenate) UbiV: ODI_R2381.
7. 2-Methoxy-6-all-trans-polyprenyl-1,4-benzoquinol <=> 5-Methoxy-2-methyl-3-(all-trans-polyprenyl)benzene-1,4-diol. Reaction R09737 (ODI_R0558), as in step 7 of module M00117.
8. 5-Methoxy-2-methyl-3-(all-trans-polyprenyl)benzene-1,4-diol <=> 3-Demethylubiquinol. 5-Methoxy-2-methyl-3-(all-trans-polyprenyl)benzene-1,4-diol + Prephenate + Acceptor <=> 3-Demethylubiquinol + Phenylpyruvate + CO2 + Reduced acceptor (R13441, EC 1.97.1.15). Catalysed by 2-(all-trans-polyprenyl)phenol 6-hydroxylase (prephenate) UbiU: ODI_R2382; 2-(all-trans-polyprenyl)phenol 6-hydroxylase (prephenate) UbiV: ODI_R2381.
9. 3-Demethylubiquinol <=> Ubiquinol. Reaction R12657 (ODI_R1515), as in step 9 of module M00117.

PreQ1 biosynthesis, GTP => 7-Aminomethyl-7-deazaguanine (module M00988, complete in this genome)
1. GTP <=> Formamidopyrimidine nucleoside triphosphate. Reaction R00428 (ODI_R1587), as in step 1 of module M00126.
2. Formamidopyrimidine nucleoside triphosphate <=> 2,5-Diaminopyrimidine nucleoside triphosphate. Reaction R05046 (ODI_R1587), as in step 2 of module M00126.
3. 2,5-Diaminopyrimidine nucleoside triphosphate <=> 2,5-Diamino-6-(5'-triphosphoryl-3',4'-trihydroxy-2'-oxopentyl)-amino-4-oxopyrimidine. Reaction R05048 (ODI_R1587), as in step 3 of module M00126.
4. 2,5-Diamino-6-(5'-triphosphoryl-3',4'-trihydroxy-2'-oxopentyl)-amino-4-oxopyrimidine <=> 7,8-Dihydroneopterin 3'-triphosphate. Reaction R04639 (ODI_R1587), as in step 4 of module M00126.
5. 7,8-Dihydroneopterin 3'-triphosphate <=> 6-Carboxy-5,6,7,8-tetrahydropterin. 7,8-Dihydroneopterin 3'-triphosphate + H2O <=> 6-Carboxy-5,6,7,8-tetrahydropterin + Acetaldehyde + Triphosphate (R09959, EC 4.1.2.50). Catalysed by 6-pyruvoyltetrahydropterin/6-carboxytetrahydropterin synthase: ODI_R0977.
6. 6-Carboxy-5,6,7,8-tetrahydropterin <=> 7-Carboxy-7-carbaguanine. 6-Carboxy-5,6,7,8-tetrahydropterin <=> 7-Carboxy-7-carbaguanine + Ammonia (R10002, EC 4.3.99.3). Catalysed by 7-carboxy-7-deazaguanine synthase: ODI_R0978.
7. 7-Carboxy-7-carbaguanine <=> 7-Cyano-7-carbaguanine. 2 ATP + Ammonia + 7-Carboxy-7-carbaguanine <=> 2 AMP + 2 Diphosphate + 7-Cyano-7-carbaguanine (R09978, EC 6.3.4.20). Catalysed by 7-cyano-7-deazaguanine synthase: ODI_R0642.
8. 7-Cyano-7-carbaguanine <=> 7-Aminomethyl-7-carbaguanine. 7-Aminomethyl-7-carbaguanine + 2 NADP+ <=> 7-Cyano-7-carbaguanine + 2 NADPH + 2 H+ (R07605, EC 1.7.1.13). Catalysed by 7-cyano-7-deazaguanine reductase: ODI_R2790.

Shikimate pathway, phosphoenolpyruvate + erythrose-4P => chorismate (module M00022, complete in this genome)
1. Phosphoenolpyruvate + D-Erythrose 4-phosphate <=> 2-Dehydro-3-deoxy-D-arabino-heptonate 7-phosphate. Phosphoenolpyruvate + D-Erythrose 4-phosphate + H2O <=> 2-Dehydro-3-deoxy-D-arabino-heptonate 7-phosphate + Orthophosphate (R01826, EC 2.5.1.54). Catalysed by 3-deoxy-7-phosphoheptulonate synthase: ODI_R1684, ODI_R2064.
2. 2-Dehydro-3-deoxy-D-arabino-heptonate 7-phosphate <=> 3-Dehydroquinate. 2-Dehydro-3-deoxy-D-arabino-heptonate 7-phosphate <=> 3-Dehydroquinate + Orthophosphate (R03083, EC 4.2.3.4). Catalysed by 3-dehydroquinate synthase: ODI_R4396.
3. 3-Dehydroquinate <=> 3-Dehydroshikimate. 3-Dehydroquinate <=> 3-Dehydroshikimate + H2O (R03084, EC 4.2.1.10). Catalysed by 3-dehydroquinate dehydratase II: ODI_R0674, ODI_R0686.
4. 3-Dehydroshikimate <=> Shikimate. Shikimate + NADP+ <=> 3-Dehydroshikimate + NADPH + H+ (R02413, EC 1.1.1.25). Catalysed by shikimate dehydrogenase: ODI_R0680.
5. Shikimate <=> Shikimate 3-phosphate. ATP + Shikimate <=> ADP + Shikimate 3-phosphate (R02412, EC 2.7.1.71). Catalysed by shikimate kinase: ODI_R4397.
6. Shikimate 3-phosphate <=> 5-O-(1-Carboxyvinyl)-3-phosphoshikimate. Phosphoenolpyruvate + Shikimate 3-phosphate <=> Orthophosphate + 5-O-(1-Carboxyvinyl)-3-phosphoshikimate (R03460, EC 2.5.1.19). Catalysed by 3-phosphoshikimate 1-carboxyvinyltransferase: ODI_R1521.
7. 5-O-(1-Carboxyvinyl)-3-phosphoshikimate <=> Chorismate. 5-O-(1-Carboxyvinyl)-3-phosphoshikimate <=> Chorismate + Orthophosphate (R01714, EC 4.2.3.5). Catalysed by chorismate synthase: ODI_R2622.

UDP-MurNAc biosynthesis, Fru-6P => UDP-MurNAc (module M00995, complete in this genome)
1. D-Fructose 6-phosphate <=> D-Glucosamine 6-phosphate. L-Glutamine + D-Fructose 6-phosphate <=> L-Glutamate + D-Glucosamine 6-phosphate (R00768, EC 2.6.1.16). Catalysed by glutamine---fructose-6-phosphate transaminase (isomerizing): ODI_R0329.
2. D-Glucosamine 6-phosphate <=> alpha-D-Glucosamine 1-phosphate. alpha-D-Glucosamine 1-phosphate <=> D-Glucosamine 6-phosphate (R02060, EC 5.4.2.10). Catalysed by phosphoglucosamine mutase: ODI_R3197.
3. alpha-D-Glucosamine 1-phosphate <=> N-Acetyl-alpha-D-glucosamine 1-phosphate. Acetyl-CoA + alpha-D-Glucosamine 1-phosphate <=> CoA + N-Acetyl-alpha-D-glucosamine 1-phosphate (R05332, EC 2.3.1.157). Catalysed by bifunctional UDP-N-acetylglucosamine pyrophosphorylase / glucosamine-1-phosphate N-acetyltransferase: ODI_R0320.
4. N-Acetyl-alpha-D-glucosamine 1-phosphate <=> UDP-N-acetyl-alpha-D-glucosamine. UTP + N-Acetyl-alpha-D-glucosamine 1-phosphate <=> Diphosphate + UDP-N-acetyl-alpha-D-glucosamine (R00416, EC 2.7.7.23). Catalysed by bifunctional UDP-N-acetylglucosamine pyrophosphorylase / glucosamine-1-phosphate N-acetyltransferase: ODI_R0320.
5. UDP-N-acetyl-alpha-D-glucosamine <=> UDP-N-acetyl-3-(1-carboxyvinyl)-D-glucosamine. Phosphoenolpyruvate + UDP-N-acetyl-alpha-D-glucosamine <=> UDP-N-acetyl-3-(1-carboxyvinyl)-D-glucosamine + Orthophosphate (R00660, EC 2.5.1.7). Catalysed by UDP-N-acetylglucosamine 1-carboxyvinyltransferase: ODI_R0277.
6. UDP-N-acetyl-3-(1-carboxyvinyl)-D-glucosamine <=> UDP-N-acetylmuramate. UDP-N-acetylmuramate + NAD+ <=> UDP-N-acetyl-3-(1-carboxyvinyl)-D-glucosamine + NADH + H+ (R03191, EC 1.3.1.98). Catalysed by UDP-N-acetylmuramate dehydrogenase: ODI_R1117. Alternatively: UDP-N-acetylmuramate + NADP+ <=> UDP-N-acetyl-3-(1-carboxyvinyl)-D-glucosamine + NADPH + H+ (R03192, EC 1.3.1.98). Catalysed by UDP-N-acetylmuramate dehydrogenase: ODI_R1117.

Tryptophan biosynthesis, chorismate => tryptophan (module M00023, complete in this genome)
1. Chorismate <=> Anthranilate. Chorismate + Ammonia <=> Anthranilate + Pyruvate + H2O (R00985, EC 4.1.3.27). Catalysed by anthranilate synthase component I: ODI_R4228; anthranilate synthase component II: ODI_R4253. Alternatively: Chorismate + L-Glutamine <=> Anthranilate + Pyruvate + L-Glutamate (R00986, EC 4.1.3.27). Catalysed by anthranilate synthase component I: ODI_R4228; anthranilate synthase component II: ODI_R4253.
2. Anthranilate <=> N-(5-Phospho-D-ribosyl)anthranilate. N-(5-Phospho-D-ribosyl)anthranilate + Diphosphate <=> Anthranilate + 5-Phospho-alpha-D-ribose 1-diphosphate (R01073, EC 2.4.2.18). Catalysed by anthranilate phosphoribosyltransferase: ODI_R4254.
3. N-(5-Phospho-D-ribosyl)anthranilate <=> 1-(2-Carboxyphenylamino)-1-deoxy-D-ribulose 5-phosphate (R03509, EC 5.3.1.24). Catalysed by phosphoribosylanthranilate isomerase: ODI_R2581.
4. 1-(2-Carboxyphenylamino)-1-deoxy-D-ribulose 5-phosphate <=> Indoleglycerol phosphate. 1-(2-Carboxyphenylamino)-1-deoxy-D-ribulose 5-phosphate <=> Indoleglycerol phosphate + CO2 + H2O (R03508, EC 4.1.1.48). Catalysed by indole-3-glycerol phosphate synthase: ODI_R4255.
5. Indoleglycerol phosphate <=> L-Tryptophan. L-Serine + Indoleglycerol phosphate <=> L-Tryptophan + D-Glyceraldehyde 3-phosphate + H2O (R02722, EC 4.2.1.20). Catalysed by tryptophan synthase alpha chain: ODI_R1407, ODI_R1460; tryptophan synthase beta chain: ODI_R1406, ODI_R1461.

Ornithine biosynthesis, glutamate => ornithine (module M00028, complete in this genome)
1. L-Glutamate <=> N-Acetyl-L-glutamate. Acetyl-CoA + L-Glutamate <=> CoA + N-Acetyl-L-glutamate (R00259, EC 2.3.1.1). Catalysed by glutamate N-acetyltransferase / amino-acid N-acetyltransferase: ODI_R0644; amino-acid N-acetyltransferase: ODI_R1625; N-acetylglutamate synthase: ODI_R2755.
2. N-Acetyl-L-glutamate <=> N-Acetyl-L-glutamate 5-phosphate. ATP + N-Acetyl-L-glutamate <=> ADP + N-Acetyl-L-glutamate 5-phosphate (R02649, EC 2.7.2.8). Catalysed by acetylglutamate kinase: ODI_R0490.
